One subsystem of EMBL GEMs Aerococcus viridans CCUG4311, a genome-scale metabolic model of Aerococcus viridans CCUG4311: 9 reactions and 7 genes.
The model file names no subsystems; reactions are grouped by the subsystem or pathway that their identifiers have in BiGG, VMH, KEGG or MetaCyc, so a group may be only a fragment of its pathway.

- D-erythro-1-(Imidazol-4-yl)glycerol 3-phosphate -> H2O + 3-(Imidazol-4-yl)-2-oxopropyl phosphate in the cytosol. Imidazoleglycerol-phosphate dehydratase (EC 4.2.1.19), encoded by hisB [WP_003142172_1].
- L-Glutamate + 3-(Imidazol-4-yl)-2-oxopropyl phosphate -> 2-Oxoglutarate + L-Histidinol phosphate in the cytosol. Histidinol-phosphate transaminase (EC 2.6.1.9), encoded by AWM76_RS02400 [WP_003142173_1].
- H2O + L-Histidinol phosphate -> L-Histidinol + Phosphate in the cytosol. Histidinol-phosphatase (EC 3.1.3.15), no gene assigned.
- H2O + L-Histidinol + 2 NAD+ -> 3 H+ + L-Histidine + 2 NADH in the cytosol. Histidinol dehydrogenase (EC 1.1.1.23), encoded by hisD [WP_003142174_1].
- ATP + Alpha-D-Ribose 5-phosphate <-> AMP + H+ + 5-Phospho-alpha-D-ribose 1-diphosphate in the cytosol. Phosphoribosylpyrophosphate synthetase (EC 2.7.6.1), encoded by AWM76_RS01785 [WP_003143123_1].
- ATP + 5-Phospho-alpha-D-ribose 1-diphosphate -> Diphosphate + 1-(5-Phosphoribosyl)-ATP in the cytosol. ATP phosphoribosyltransferase (EC 2.4.2.17), encoded by hisG [WP_003142175_1].
- H2O + 1-(5-Phosphoribosyl)-ATP -> H+ + Diphosphate + 1-(5-Phosphoribosyl)-AMP in the cytosol. Phosphoribosyl-ATP pyrophosphatase (EC 3.6.1.31), encoded by hisIE [WP_003142166_1].
- H2O + 1-(5-Phosphoribosyl)-AMP -> 1-(5-Phosphoribosyl)-5-[(5-phosphoribosylamino)methylideneamino]imidazole-4-carboxamide in the cytosol. Phosphoribosyl-AMP cyclohydrolase (EC 3.5.4.19), encoded by hisIE [WP_003142166_1].
- 1-(5-Phosphoribosyl)-5-[(5-phosphoribosylamino)methylideneamino]imidazole-4-carboxamide <-> 5-[(5-phospho-1-deoxyribulos-1-ylamino)methylideneamino]-1-(5-phosphoribosyl)imidazole-4-carboxamide in the cytosol. 1-(5-phosphoribosyl)-5-[(5-phosphoribosylamino)methylideneamino)imidazole-4-carboxamide isomerase (EC 5.3.1.16), encoded by AWM76_RS02410 [WP_003142171_1].

Genes: hisG, hisD, AWM76_RS02400, hisB, hisIE, AWM76_RS02410, AWM76_RS01785

Subsystem: Histidine metabolism